One subsystem of PlantCoreMetabolism v1.3.0 (cropsinsilico/tissue-specific-FBA-models), a genome-scale metabolic model of an organism or community that the file does not name: 8 reactions and 26 genes.

- L-Malate + NAD ⇌ NADH + H+ + OXALACETIC_ACID in the cytoplasm. MALATE-DEH-RXN:Malate dehydrogenase (EC 1.1.1.37), encoded by Glyma.11G043900 or Glyma.12G159300 or Glyma.13G104800 or Glyma.08G063800 or Glyma.05G026300 or Glyma.17G100600 or Glyma.01G197700 or Glyma.17G100600 or Glyma.07G185400 or Glyma.06G231500 or Glyma.10G006500 or Glyma.02G005500 or Glyma.05G026300 or Glyma.08G063800 or Glyma.12G159300 or Glyma.11G043900 or Glyma.05G026300 or Glyma.11G043900 or Glyma.13G104800 or Glyma.07G113600 or Glyma.07G185400 or Glyma.01G197700 or Glyma.17G100600 or Glyma.06G231500 or Glyma.10G006500 or Glyma.07G185400 or Glyma.02G005500 or Glyma.07G113600 or Glyma.08G063800.
- 2-KETOGLUTARATE + L-ASPARTATE ⇌ OXALACETIC_ACID + L-Glutamate in the cytoplasm. ASPAMINOTRANS-RXN:Aspartate aminotransferase (EC 2.6.1.1), encoded by Glyma.12G129700 or Glyma.18G019100 or Glyma.05G181000 or Glyma.06G082400 or Glyma.04G080700 or Glyma.03G037700 or Glyma.14G111800 or Glyma.06G275700 or Glyma.17G216000 or Glyma.08G138800 or Glyma.18G177700 or Glyma.11G238200 or Glyma.11G238300 or Glyma.01G131100.
- L-ASPARTATE + 2-KETOGLUTARATE ⇌ L-Glutamate + OXALACETIC_ACID in the mitochondrion. ASPAMINOTRANS-RXN:Aspartate aminotransferase (EC 2.6.1.1), encoded by Glyma.12G129700 or Glyma.18G019100 or Glyma.05G181000 or Glyma.06G082400 or Glyma.04G080700 or Glyma.03G037700 or Glyma.14G111800 or Glyma.06G275700 or Glyma.17G216000 or Glyma.08G138800 or Glyma.18G177700 or Glyma.11G238200 or Glyma.11G238300 or Glyma.01G131100.
- L-Malate + NAD ⇌ H+ + NADH + OXALACETIC_ACID in the mitochondrion. MALATE-DEH-RXN:Malate dehydrogenase (EC 1.1.1.37), encoded by Glyma.11G043900 or Glyma.12G159300 or Glyma.13G104800 or Glyma.08G063800 or Glyma.05G026300 or Glyma.17G100600 or Glyma.01G197700 or Glyma.17G100600 or Glyma.07G185400 or Glyma.06G231500 or Glyma.10G006500 or Glyma.02G005500 or Glyma.05G026300 or Glyma.08G063800 or Glyma.12G159300 or Glyma.11G043900 or Glyma.05G026300 or Glyma.11G043900 or Glyma.13G104800 or Glyma.07G113600 or Glyma.07G185400 or Glyma.01G197700 or Glyma.17G100600 or Glyma.06G231500 or Glyma.10G006500 or Glyma.07G185400 or Glyma.02G005500 or Glyma.07G113600 or Glyma.08G063800.
- 2-KETOGLUTARATE + L-ASPARTATE ⇌ L-Glutamate + OXALACETIC_ACID in the plastid. ASPAMINOTRANS-RXN:Aspartate aminotransferase (EC 2.6.1.1), encoded by Glyma.12G129700 or Glyma.18G019100 or Glyma.05G181000 or Glyma.06G082400 or Glyma.04G080700 or Glyma.03G037700 or Glyma.14G111800 or Glyma.06G275700 or Glyma.17G216000 or Glyma.08G138800 or Glyma.18G177700 or Glyma.11G238200 or Glyma.11G238300 or Glyma.01G131100.
- L-Malate + NAD ⇌ OXALACETIC_ACID + H+ + NADH in the plastid. MALATE-DEH-RXN:Malate dehydrogenase (EC 1.1.1.37), encoded by Glyma.11G043900 or Glyma.12G159300 or Glyma.13G104800 or Glyma.08G063800 or Glyma.05G026300 or Glyma.17G100600 or Glyma.01G197700 or Glyma.17G100600 or Glyma.07G185400 or Glyma.06G231500 or Glyma.10G006500 or Glyma.02G005500 or Glyma.05G026300 or Glyma.08G063800 or Glyma.12G159300 or Glyma.11G043900 or Glyma.05G026300 or Glyma.11G043900 or Glyma.13G104800 or Glyma.07G113600 or Glyma.07G185400 or Glyma.01G197700 or Glyma.17G100600 or Glyma.06G231500 or Glyma.10G006500 or Glyma.07G185400 or Glyma.02G005500 or Glyma.07G113600 or Glyma.08G063800.
- 2-KETOGLUTARATE + L-ASPARTATE ⇌ OXALACETIC_ACID + L-Glutamate in the peroxisome. ASPAMINOTRANS-RXN:Aspartate aminotransferase (EC 2.6.1.1), encoded by Glyma.12G129700 or Glyma.18G019100 or Glyma.05G181000 or Glyma.06G082400 or Glyma.04G080700 or Glyma.03G037700 or Glyma.14G111800 or Glyma.06G275700 or Glyma.17G216000 or Glyma.08G138800 or Glyma.18G177700 or Glyma.11G238200 or Glyma.11G238300 or Glyma.01G131100.
- L-Malate + NAD ⇌ NADH + H+ + OXALACETIC_ACID in the peroxisome. MALATE-DEH-RXN:Malate dehydrogenase (EC 1.1.1.37), encoded by Glyma.11G043900 or Glyma.12G159300 or Glyma.13G104800 or Glyma.08G063800 or Glyma.05G026300 or Glyma.17G100600 or Glyma.01G197700 or Glyma.17G100600 or Glyma.07G185400 or Glyma.06G231500 or Glyma.10G006500 or Glyma.02G005500 or Glyma.05G026300 or Glyma.08G063800 or Glyma.12G159300 or Glyma.11G043900 or Glyma.05G026300 or Glyma.11G043900 or Glyma.13G104800 or Glyma.07G113600 or Glyma.07G185400 or Glyma.01G197700 or Glyma.17G100600 or Glyma.06G231500 or Glyma.10G006500 or Glyma.07G185400 or Glyma.02G005500 or Glyma.07G113600 or Glyma.08G063800.

Genes: Glyma.11G043900, Glyma.12G159300, Glyma.13G104800, Glyma.08G063800, Glyma.05G026300, Glyma.17G100600, Glyma.01G197700, Glyma.07G185400, Glyma.06G231500, Glyma.10G006500, Glyma.02G005500, Glyma.07G113600, Glyma.12G129700, Glyma.18G019100, Glyma.05G181000, Glyma.06G082400, Glyma.04G080700, Glyma.03G037700, Glyma.14G111800, Glyma.06G275700, Glyma.17G216000, Glyma.08G138800, Glyma.18G177700, Glyma.11G238200, Glyma.11G238300, Glyma.01G131100

Subsystem: aspartatedegradationII